One subsystem of The Consensus Genome-Scale Metabolic Model of Yeast (hongzhonglu/digital_cell_course), a genome-scale metabolic model of Saccharomyces cerevisiae S288C: 49 reactions.

reaction | equation | compartment | EC | gene rule | PMID
1D-myo-inositol 1,3,4,5,6-pentakisphosphate diffusion | myo-inositol 1,3,4,5,6-pentakisphosphate [cytoplasm] <=> myo-inositol 1,3,4,5,6-pentakisphosphate [nucleus] | several | - | - | -
2-oxoglutarate transport | 2-oxoglutarate [cytoplasm] <=> 2-oxoglutarate [nucleus] | several | - | - | -
acetate transport | acetate [cytoplasm] <=> acetate [nucleus] | several | - | - | -
acetyl-CoA transport | acetyl-CoA [cytoplasm] <=> acetyl-CoA [nucleus] | several | - | - | -
ADP transport | ADP [cytoplasm] <=> ADP [nucleus] | several | - | - | -
AMP transport | AMP [nucleus] <=> AMP [cytoplasm] | several | - | - | -
ATP diffusion | ATP [cytoplasm] <=> ATP [nucleus] | several | - | - | -
bicarbonate transport | bicarbonate [cytoplasm] <=> bicarbonate [nucleus] | several | - | - | -
CDP transport | CDP [cytoplasm] <=> CDP [nucleus] | several | - | - | -
CO2 transport | carbon dioxide [nucleus] <=> carbon dioxide [cytoplasm] | several | - | - | -
coenzyme A transport | coenzyme A [cytoplasm] <=> coenzyme A [nucleus] | several | - | - | -
dADP transport | dADP [cytoplasm] <=> dADP [nucleus] | several | - | - | -
dCDP transport | dCDP [cytoplasm] <=> dCDP [nucleus] | several | - | - | -
deamino-NAD+ diffusion | deamido-NAD(+) [cytoplasm] <=> deamido-NAD(+) [nucleus] | several | - | - | -
dGDP transport | dGDP [cytoplasm] <=> dGDP [nucleus] | several | - | - | -
dUDP diffusion | dUDP [cytoplasm] <=> dUDP [nucleus] | several | - | - | -
dUMP transport | dUMP [cytoplasm] <=> dUMP [nucleus] | several | - | - | -
GDP transport | GDP [cytoplasm] <=> GDP [nucleus] | several | - | - | -
H+ diffusion | H+ [cytoplasm] <=> H+ [nucleus] | several | - | - | -
hydrogen peroxide transport | hydrogen peroxide [cytoplasm] <=> hydrogen peroxide [nucleus] | several | - | - | -
inositol hexakisphosphate transport | myo-inositol hexakisphosphate [cytoplasm] <=> myo-inositol hexakisphosphate [nucleus] | several | - | - | -
L-glutamate transport | L-glutamate [cytoplasm] <=> L-glutamate [nucleus] | several | - | - | -
L-glutamine transport | L-glutamine [cytoplasm] <=> L-glutamine [nucleus] | several | - | - | -
nicotinamide diffusion | nicotinamide [cytoplasm] <=> nicotinamide [nucleus] | several | - | - | -
NMN transport | NMN [cytoplasm] <=> NMN [nucleus] | several | - | - | -
UMP transport | UMP [cytoplasm] <=> UMP [nucleus] | several | - | - | -
water diffusion | H2O [cytoplasm] <=> H2O [nucleus] | several | - | - | -
1-phosphatidyl-1D-myo-inositol 4,5-bisphosphate (1-16:0, 2-16:1) transport, nucleus-cytoplasm | 1-phosphatidyl-1D-myo-inositol 4,5-bisphosphate (1-16:0, 2-16:1) [nucleus] <=> 1-phosphatidyl-1D-myo-inositol 4,5-bisphosphate (1-16:0, 2-16:1) [cytoplasm] | several | - | - | -
1-phosphatidyl-1D-myo-inositol 4,5-bisphosphate (1-16:1, 2-16:1) transport, nucleus-cytoplasm | 1-phosphatidyl-1D-myo-inositol 4,5-bisphosphate (1-16:1, 2-16:1) [nucleus] <=> 1-phosphatidyl-1D-myo-inositol 4,5-bisphosphate (1-16:1, 2-16:1) [cytoplasm] | several | - | - | -
1-phosphatidyl-1D-myo-inositol 4,5-bisphosphate (1-18:0, 2-16:1) transport, nucleus-cytoplasm | 1-phosphatidyl-1D-myo-inositol 4,5-bisphosphate (1-18:0, 2-16:1) [nucleus] <=> 1-phosphatidyl-1D-myo-inositol 4,5-bisphosphate (1-18:0, 2-16:1) [cytoplasm] | several | - | - | -
1-phosphatidyl-1D-myo-inositol 4,5-bisphosphate (1-18:1, 2-16:1) transport, nucleus-cytoplasm | 1-phosphatidyl-1D-myo-inositol 4,5-bisphosphate (1-18:1, 2-16:1) [nucleus] <=> 1-phosphatidyl-1D-myo-inositol 4,5-bisphosphate (1-18:1, 2-16:1) [cytoplasm] | several | - | - | -
1-phosphatidyl-1D-myo-inositol 4,5-bisphosphate (1-16:0, 2-18:1) transport, nucleus-cytoplasm | 1-phosphatidyl-1D-myo-inositol 4,5-bisphosphate (1-16:0, 2-18:1) [nucleus] <=> 1-phosphatidyl-1D-myo-inositol 4,5-bisphosphate (1-16:0, 2-18:1) [cytoplasm] | several | - | - | -
1-phosphatidyl-1D-myo-inositol 4,5-bisphosphate (1-16:1, 2-18:1) transport, nucleus-cytoplasm | 1-phosphatidyl-1D-myo-inositol 4,5-bisphosphate (1-16:1, 2-18:1) [nucleus] <=> 1-phosphatidyl-1D-myo-inositol 4,5-bisphosphate (1-16:1, 2-18:1) [cytoplasm] | several | - | - | -
1-phosphatidyl-1D-myo-inositol 4,5-bisphosphate (1-18:0, 2-18:1) transport, nucleus-cytoplasm | 1-phosphatidyl-1D-myo-inositol 4,5-bisphosphate (1-18:0, 2-18:1) [nucleus] <=> 1-phosphatidyl-1D-myo-inositol 4,5-bisphosphate (1-18:0, 2-18:1) [cytoplasm] | several | - | - | -
1-phosphatidyl-1D-myo-inositol 4,5-bisphosphate (1-18:1, 2-18:1) transport, nucleus-cytoplasm | 1-phosphatidyl-1D-myo-inositol 4,5-bisphosphate (1-18:1, 2-18:1) [nucleus] <=> 1-phosphatidyl-1D-myo-inositol 4,5-bisphosphate (1-18:1, 2-18:1) [cytoplasm] | several | - | - | -
diglyceride (1-16:0, 2-16:1) transport, nucleus-cytoplasm | diglyceride (1-16:0, 2-16:1) [nucleus] <=> diglyceride (1-16:0, 2-16:1) [cytoplasm] | several | - | - | -
diglyceride (1-16:1, 2-16:1) transport, nucleus-cytoplasm | diglyceride (1-16:1, 2-16:1) [nucleus] <=> diglyceride (1-16:1, 2-16:1) [cytoplasm] | several | - | - | -
diglyceride (1-18:0, 2-16:1) transport, nucleus-cytoplasm | diglyceride (1-18:0, 2-16:1) [nucleus] <=> diglyceride (1-18:0, 2-16:1) [cytoplasm] | several | - | - | -
diglyceride (1-18:1, 2-16:1) transport, nucleus-cytoplasm | diglyceride (1-18:1, 2-16:1) [nucleus] <=> diglyceride (1-18:1, 2-16:1) [cytoplasm] | several | - | - | -
diglyceride (1-16:0, 2-18:1) transport, nucleus-cytoplasm | diglyceride (1-16:0, 2-18:1) [nucleus] <=> diglyceride (1-16:0, 2-18:1) [cytoplasm] | several | - | - | -
diglyceride (1-16:1, 2-18:1) transport, nucleus-cytoplasm | diglyceride (1-16:1, 2-18:1) [nucleus] <=> diglyceride (1-16:1, 2-18:1) [cytoplasm] | several | - | - | -
diglyceride (1-18:0, 2-18:1) transport, nucleus-cytoplasm | diglyceride (1-18:0, 2-18:1) [nucleus] <=> diglyceride (1-18:0, 2-18:1) [cytoplasm] | several | - | - | -
diglyceride (1-18:1, 2-18:1) transport, nucleus-cytoplasm | diglyceride (1-18:1, 2-18:1) [nucleus] <=> diglyceride (1-18:1, 2-18:1) [cytoplasm] | several | - | - | -
ADP-ribose transport | ADP-ribose [cytoplasm] <=> ADP-ribose [nucleus] | several | - | - | -
UDP transport | UDP [cytoplasm] <=> UDP [nucleus] | several | - | - | -
TRX1 disulphide transport | TRX1 disulphide [cytoplasm] <=> TRX1 disulphide [nucleus] | several | - | - | -
(R)-acetoin transport | (R)-acetoin [cytoplasm] + H+ [cytoplasm] <=> H+ [nucleus] + (R)-acetoin [nucleus] | several | - | - | -
S-adenosyl-L-methionine transport | S-adenosyl-L-methionine [cytoplasm] <=> S-adenosyl-L-methionine [nucleus] | several | - | - | -
polyphosphate transport, c-n | H+ [cytoplasm] + polyphosphate [cytoplasm] <=> H+ [nucleus] + polyphosphate [nucleus] | several | - | - | -

Subsystem: Transport [c, n]